Cardiolipin Biosynthesis CL(16:0/i-17:0/i-17:0/18:2(9Z,11Z)) (SMP0208835)

Organism: Homo sapiens
Category: Metabolite Pathway / Metabolic

Description:
Cardiolipin (CL) is an important component of the inner mitochondrial membrane where it constitutes about 20% of the total lipid composition. It is essential for the optimal function of numerous enzymes that are involved in mitochondrial energy metabolism (Wikipedia). Cardiolipin biosynthesis occurs mainly in the mitochondria, but there also exists an alternative synthesis route for CDP-diacylglycerol that takes place in the endoplasmic reticulum. This second route may supplement this pathway. All membrane-localized enzymes are coloured dark green in the image. First, dihydroxyacetone phosphate (or glycerone phosphate) from glycolysis is used by the cytosolic enzyme glycerol-3-phosphate dehydrogenase [NAD(+)] to synthesize sn-glycerol 3-phosphate. Second, the mitochondrial outer membrane enzyme glycerol-3-phosphate acyltransferase esterifies an acyl-group to the sn-1 position of sn-glycerol 3-phosphate to form 1-acyl-sn-glycerol 3-phosphate (lysophosphatidic acid or LPA). Third, the enzyme 1-acyl-sn-glycerol-3-phosphate acyltransferase converts LPA into phosphatidic acid (PA or 1,2-diacyl-sn-glycerol 3-phosphate) by esterifying an acyl-group to the sn-2 position of the glycerol backbone. PA is then transferred to the inner mitochondrial membrane to continue cardiolipin synthesis. Fourth, magnesium-dependent phosphatidate cytidylyltransferase catalyzes the conversion of PA into CDP-diacylglycerol. Fifth, CDP-diacylglycerol--glycerol-3-phosphate 3-phosphatidyltransferase synthesizes phosphatidylglycerophosphate (PGP). Sixth, phosphatidylglycerophosphatase and protein-tyrosine phosphatase dephosphorylates PGP to form phosphatidylglycerol (PG). Last, cardiolipin synthase catalyzes the synthesis of cardiolipin by transferring a phosphatidyl group from a second CDP-diacylglycerol to PG. It requires a divalent metal cation cofactor.

Reactions among these elements:
1. Dihydroxyacetone phosphate + NADH => Glycerol 3-phosphate + NAD; enzyme: Glycerol-3-phosphate dehydrogenase [NAD(+)], cytoplasmic (GPD1)

Proteins:
Glycerol-3-phosphate dehydrogenase [NAD(+)], cytoplasmic (GPD1, P21695); 1-Acyl-sn-glycerol-3-phosphate acyltransferase epsilon (AGPAT5, Q9NUQ2); Phosphatidate cytidylyltransferase 2 (CDS2, O95674); CDP-diacylglycerol--glycerol-3-phosphate 3-phosphatidyltransferase, mitochondrial (PGS1, Q32NB8); Phosphatidylglycerophosphatase and protein-tyrosine phosphatase 1 (PTPMT1, Q8WUK0); Cardiolipin synthase (CRLS1, Q9UJA2); Glycerol-3-phosphate acyltransferase

Genes in the diagram:
GPAM

Metabolites:
CDP-DG(i-17:0/18:2(9Z,11Z)); Coenzyme A; Cytidine monophosphate; Cytidine triphosphate; Dihydroxyacetone phosphate; Glycerol 3-phosphate; Hydrogen Ion; Isoheptadecanoyl-CoA; LysoPA(16:0/0:0); NAD; NADH; PA(16:0/i-17:0); PG(16:0/16:0); Phosphate; Pyrophosphate; Water

References:
PMID 16678169, PMID 21173190, PMID 22409430, PMID 16460752, PMID 24549054, PMID 7772607, PMID 14702039, PMID 17974005